AGORA2 Staphylococcus aureus M1373: Exchange/demand reaction
Organism: Staphylococcus aureus M1373
183 reactions and 112 genes.

reaction | equation | compartment | EC | gene rule | PMID
Demand for ATP, Cytosolic | ATP + H2O → ADP + H+ + phosphate | cytosol | - | - | -
DNA replication | → DNA replication | cytosol | - | U91_RS12420 and U91_RS08770 and unknown gene and U91_RS06565 and U91_RS13965 and U91_RS14845 and U91_RS12505 and U91_RS16085 and U91_RS13030 and U91_RS14935 and U91_RS12315 and U91_RS13595 and U91_RS06585 and U91_RS06590 and U91_RS13960 and U91_RS06570 and U91_RS13035 and U91_RS08710 and unknown gene and U91_RS14290 and U91_RS14410 and U91_RS16080 and (U91_RS17130 or U91_RS08285 or U91_RS10595) | -
Protein biosynthesis | → Protein biosynthesis | cytosol | - | U91_RS14570 and U91_RS17245 and U91_RS12330 and U91_RS04255 and U91_RS04225 and U91_RS09075 and U91_RS04280 and U91_RS04110 and U91_RS04160 and U91_RS09120 and U91_RS14405 and U91_RS04180 and U91_RS04195 and U91_RS04215 and U91_RS04250 and U91_RS09450 and U91_RS04265 and U91_RS12370 and U91_RS14625 and U91_RS09150 and U91_RS04185 and U91_RS04205 and U91_RS04235 and U91_RS15065 and U91_RS04150 and unknown gene and U91_RS14700 and U91_RS04140 and (U91_RS04210 or U91_RS12940) and U91_RS08290 and U91_RS04270 and U91_RS04245 and U91_RS09115 and U91_RS04200 and U91_RS16055 and U91_RS14355 and U91_RS08800 and U91_RS04260 and U91_RS09125 and (U91_RS0103245 or U91_RS08935) and U91_RS04155 and U91_RS15015 and U91_RS11890 and U91_RS14825 and U91_RS15210 and U91_RS12620 and U91_RS06560 and unknown gene and U91_RS14630 and U91_RS04275 and U91_RS04240 and U91_RS11255 and U91_RS04115 and U91_RS08895 and U91_RS11945 and U91_RS16065 and U91_RS12220 and U91_RS12535 and U91_RS12455 and U91_RS04190 and U91_RS06605 and unknown gene and U91_RS11940 and U91_RS08280 and U91_RS14750 and U91_RS06635 and U91_RS14710 and U91_RS04230 and U91_RS13505 and U91_RS04220 and (U91_RS14235 or U91_RS18095 or U91_RS12935) and U91_RS12440 and U91_RS14820 and U91_RS09155 and U91_RS14840 and U91_RS16060 and U91_RS09065 | -
RNA transcription | → RNA transcription | cytosol | - | U91_RS04145 and U91_RS12450 and U91_RS06665 and unknown gene and U91_RS13520 and U91_RS06555 and U91_RS09140 and U91_RS06660 and U91_RS12415 and unknown gene and U91_RS14285 and U91_RS09135 and U91_RS12585 | -
Boundary reactions, cytosol, leaves the system: 4-Hydroxy-benzyl alcohol; 5-deoxyribose; 5-Methylthio-D-ribose; S-Adenosyl-4-methylthio-2-oxobutanoate; Hydroquinone; Sodium; Biotin; 5-Deoxyadenosine; teichuronic acid (GlcA + GalNac, 45 repeating unit).
Boundary reactions, cytosol, both ways: 4,5-dihydroxy-2,3-pentanedione; Produced biomass; Peptidoglycan polymer (n-1 subunits); Sulfur.
Boundary reactions, extracellular space, both ways: 2-Oxobutanoate; 5-Aminosalicylic Acid (Mesalamine); 7-Aminoclonazepam; Acetate; N-Acetyl-5-Aminosalicylic Acid; Acetaldehyde; N-acetyl-D-glucosamine; N-Acetylisoniazid; N-acetylneuraminate; (R)-Acetoin; Adenine; Adenosine; Adenosylcobalamin; 2-Oxoglutarate; D-alanine; L-alanine; L-alanyl-L-aspartate; L-alanyl-L-glutamine; L-alanyl-L-glutamate; L-alanylglycine; L-alanyl-L-histidine; L-alanyl-L-leucine; L-alanyl-L-threonine; 7-Amino Nitrozepam; L-arabinose; Arbutin; L-arginine; Arsenobetaine; arsenite; arsenate; L-aspartate; Biotin; benzoate; Benzamide; calcium(2+); Cob(I)alamin; Cadmium; L-cysteinylglycine; Chloramphenicol; Choline; Choline sulfate; Citrate; Chloride; Carbon dioxide; Co2+; L-Carnitine; crotonobetaine; Cu2+; L-cysteine; Cytidine; Clonazepam; 2-deoxyadenosine; Deoxycytidine; Gemcitabine; 2,2-Difluorodeoxyuridine; Deoxyguanosine; Diacetyl; Deoxyinosine; 2-deoxy-D-ribose; Deoxyuridine; Ethanol; formaldehyde; Fe2+; Fe3+; Ferrichrome; Folate; Formate; D-Fructose; L-Fucose 1-phosphate; D-Glucose 6-phosphate; D-Galactose; galactitol; D-Glucosamine; gamma-butyrobetaine; D-glucose; D-gluconate; L-glutamine; L-glutamate; Glycine; Glycyl-L-asparagine; Glycyl-L-aspartate; glycine betaine; Glycerol; Glycerol 3-phosphate; Gly-Cys; Glycyl-L-glutamine; Glycyl-L-glutamate; Glycylleucine; Glycyl-L-methionine; Glycylphenylalanine; Glycylproline; Glycyl-L-tyrosine; proton; Water; Hydrogen sulfide; Hg2+; L-histidine; L-isoleucine; Inosine; Isoniazid; potassium; D-lactate; L-lactate; Lactose; L-leucine; L-lysine; L-malate; Maltose; Maltohexaose; maltotriose; D-Mannose; D-Mannose 6-phosphate; methanol; D-Methionine; L-methionine; L-methionyl-L-alanine; L-methionine-R-sulfoxide; L-Methionine Sulfoxide; magnesium; Mn2+; D-Mannitol; Menaquinone 7; Menaquinone 8; Sodium; Nicotinate; Nicotinamide; Nitrosochloramphenicol; Ammonium; nickel; Nitrite; Nitrate; Nitrazepam, Benzalin, Neozepam; O2; Ornithine; Lead; Protoheme; hydrogenphosphate; Pimelate; (R)-Pantothenate; Diphosphate; L-proline; Putrescine; R406; R788 (Fostamatinib); D-ribose; Riboflavin; Salicin; D-glucitol; D-serine; L-serine.
Boundary reactions, extracellular space, both ways: Siroheme; sulfate; Spermidine; Succinate; Sucrose; Thiamin; Thymidine; trimethylamine; Trimethylamine N-oxide; Trehalose; uracil; Urea; Uridine; L-valine; Xanthine; Zinc.